Cardiolipin Biosynthesis CL(18:0/18:0/16:1(9Z)/18:1(9Z)) (SMP0069463, PW070476)

Organism: Mus musculus
Category: Metabolic

Reactions and transport
1. NADH + Dihydroxyacetone phosphate + Hydrogen Ion => NAD + Glycerol 3-phosphate; enzyme: Glycerol-3-phosphate dehydrogenase [NAD(+)], cytoplasmic (Gpd1)
2. Stearoyl-CoA + Glycerol 3-phosphate => Coenzyme A + LPA(18:0/0:0); enzyme: Glycerol-3-phosphate acyltransferase 1, mitochondrial (Gpam)
3. Stearoyl-CoA + LPA(18:0/0:0) => Coenzyme A + PA(18:0/18:0); enzyme: 1-acyl-sn-glycerol-3-phosphate acyltransferase epsilon (Agpat5)
4. Transport: PA(18:0/18:0) [Mitochondrial Outer Membrane] => PA(18:0/18:0) [Mitochondrial Inner Membrane]
5. Cytidine triphosphate + PA(18:0/18:0) => Pyrophosphate + CDP-DG(18:0/18:0); enzyme: Phosphatidate cytidylyltransferase 2 (Cds2); EC 2.7.7.41
6. CDP-DG(18:0/18:0) + Glycerol 3-phosphate => Cytidine monophosphate + PGP(18:0/18:0); enzyme: CDP-diacylglycerol--glycerol-3-phosphate 3-phosphatidyltransferase, mitochondrial (Pgs1); EC 2.7.8.5
7. Water + PGP(18:0/18:0) => PG(18:0/18:0) + Phosphate; enzyme: Phosphatidylglycerophosphatase and protein-tyrosine phosphatase 1 (Ptpmt1)
8. PG(18:0/18:0) + CDP-DG(16:1(9Z)/18:1(9Z)) => Cytidine monophosphate + CL(18:0/18:0/16:1(9Z)/18:1(9Z)); enzyme: Cardiolipin synthase (CMP-forming) (Crls1)

Linked pathways
Glycolysis via Dihydroxyacetone phosphate

Proteins
Glycerol-3-phosphate acyltransferase 1, mitochondrial (Gpam, Q61586); Phosphatidylglycerophosphatase and protein-tyrosine phosphatase 1 (Ptpmt1, Q66GT5); CDP-diacylglycerol--glycerol-3-phosphate 3-phosphatidyltransferase, mitochondrial (Pgs1, Q8BHF7); Phosphatidate cytidylyltransferase 2 (Cds2, Q99L43); 1-acyl-sn-glycerol-3-phosphate acyltransferase epsilon (Agpat5, Q9D1E8); Cardiolipin synthase (CMP-forming) (Crls1, Q80ZM8); Glycerol-3-phosphate dehydrogenase [NAD(+)], cytoplasmic (Gpd1, P13707)

Metabolites
CDP-DG(16:1(9Z)/18:1(9Z)); CDP-DG(18:0/18:0); CL(18:0/18:0/16:1(9Z)/18:1(9Z)); Coenzyme A; Cytidine monophosphate; Cytidine triphosphate; Dihydroxyacetone phosphate; Glycerol 3-phosphate; Hydrogen Ion; LPA(18:0/0:0); NAD; NADH; PA(18:0/18:0); PG(18:0/18:0); PGP(18:0/18:0); Phosphate; Pyrophosphate; Stearoyl-CoA; Water

Summary
Cardiolipin (CL) is an important component of the inner mitochondrial membrane where it constitutes about 20% of the total lipid composition. It is essential for the optimal function of numerous enzymes that are involved in mitochondrial energy metabolism (Wikipedia). Cardiolipin biosynthesis occurs mainly in the mitochondria, but there also exists an alternative synthesis route for CDP-diacylglycerol that takes place in the endoplasmic reticulum. This second route may supplement this pathway. All membrane-localized enzymes are coloured dark green in the image. First, dihydroxyacetone phosphate (or glycerone phosphate) from glycolysis is used by the cytosolic enzyme glycerol-3-phosphate dehydrogenase [NAD(+)] to synthesize sn-glycerol 3-phosphate. Second, the mitochondrial outer membrane enzyme glycerol-3-phosphate acyltransferase esterifies an acyl-group to the sn-1 position of sn-glycerol 3-phosphate to form 1-acyl-sn-glycerol 3-phosphate (lysophosphatidic acid or LPA). Third, the enzyme 1-acyl-sn-glycerol-3-phosphate acyltransferase converts LPA into phosphatidic acid (PA or 1,2-diacyl-sn-glycerol 3-phosphate) by esterifying an acyl-group to the sn-2 position of the glycerol backbone. PA is then transferred to the inner mitochondrial membrane to continue cardiolipin synthesis. Fourth, magnesium-dependent phosphatidate cytidylyltransferase catalyzes the conversion of PA into CDP-diacylglycerol. Fifth, CDP-diacylglycerol--glycerol-3-phosphate 3-phosphatidyltransferase synthesizes phosphatidylglycerophosphate (PGP). Sixth, phosphatidylglycerophosphatase and protein-tyrosine phosphatase dephosphorylates PGP to form phosphatidylglycerol (PG). Last, cardiolipin synthase catalyzes the synthesis of cardiolipin by transferring a phosphatidyl group from a second CDP-diacylglycerol to PG. It requires a divalent metal cation cofactor.